Generated by homology with MetaCyc database (JunGeng/Microbiota-D3): adenosine nucleotides degradation II
Organism: Enterococcus faecalis V583
4 reactions and 4 genes.

1. adenosine deaminase, EC 3.5.4.4
   adenosine + H+ + H2O => ammonium + inosine  (system)
   Genes: NP_813973.1

2. inosine phosphorylase, EC 2.4.2.1
   inosine + phosphate <=> hypoxanthine + alpha-D-ribose-1-phosphate  (system)
   Genes: NP_813987.1 or NP_813988.1
   Evidence: PMID 11337031

3. hypoxanthine hydroxylase;hypoxanthine dehydrogenase, EC 1.17.1.4
   hypoxanthine + NAD+ + H2O => NADH + H+ + xanthine  (system)
   Genes: NP_816211.1

4. xanthine:NAD+ oxidoreductase;xanthine dehydrogenase, EC 1.17.1.4
   NAD+ + H2O + xanthine <=> NADH + H+ + urate  (system)
   Genes: NP_816211.1